AGORA2 Streptococcus pneumoniae GA14798: Cell wall biosynthesis
Organism: Streptococcus pneumoniae GA14798
52 reactions and 20 genes.

reaction | equation | compartment | EC | gene rule | PMID
CDPGLYCGPT: CDP-glycerol polyglycerophosphate glycerophosphotransferase | N-Acetyl-beta-D-mannosaminyl-1,4-N-acetyl-D- glucosaminyldiphosphoundecaprenol + 45 CDPglycerol <=> 45 CMP + 45 proton + Prenol-45n teichoic acid | cytosol | - | - | -
ALAPGPL: D-alanine-polyphosphoribitol ligase | 45 D-alanine + 45 ATP + Prenol-45n teichoic acid => 45 AMP + 45 Water + 45 Diphosphate + Prenol-45n teichoic acid-alanine substituted | cytosol | - | SPAR37_RS13625 and SPAR37_RS13620 and SPAR37_RS13630 and SPAR37_RS13615 | -
TECAAE: Teichoic acid D-alanine substituted export | Peptidoglycan polymer (n-1 subunits) + Prenol-45n teichoic acid-alanine substituted <=> glycerol teichoic acid (n=45), linked, D-ala substituted + Undecaprenyl phosphate | cytosol | - | - | -
ACGAMT: UDP-N-acetylglucosamine:undecaprenylphosphate N-acetylglucosamine -1-phosphate transferase | UDP-N-acetyl-alpha-D-glucosamine(2-) + Undecaprenyl phosphate => UMP + Undecaprenyl diphospho N-acetyl-glucosamine | cytosol | 2.7.8.33 | - | -
TECA4S: Minor teichoic acid synthesis (n=30) | Water + 30 UDP-N-acetyl-D-galactosamine(2-) + 30 UDPglucose <=> minor teichoic acid (acetylgalactosamine glucose phosphate, n=30) + 30 UDP + 30 UMP | cytosol | - | - | -
PAPPT2: phospho-N-acetylmuramoyl-pentapeptide-transferase (gamma-glutamate) | UDP-N-acetylmuramoyl-L-alanyl-gamma-D-glutamyl-L-lysyl-D-alanyl-D-alanine + Undecaprenyl phosphate => Undecaprenyl-diphospho-N-acetylmuramoyl-L-alanyl-gamma-D-glutamyl-L-lysyl-D-alanyl-D-alanine + UMP | cytosol | 2.7.8.13 | SPAR37_RS05005 | -
UAGPT2: UDP-N-acetylglucosamine-N-acetylmuramyl-(pentapeptide)pyrophosphoryl-undecaprenol N-acetylglucosamine transferase | Undecaprenyl-diphospho-N-acetylmuramoyl-L-alanyl-gamma-D-glutamyl-L-lysyl-D-alanyl-D-alanine + UDP-N-acetyl-alpha-D-glucosamine(2-) => proton + Undecaprenyl-diphospho-N-acetylmuramoyl-(N-acetylglucosamine)-L-alanyl-gamma-D-glutamyl-L-lysyl-D-alanyl-D-alanine + UDP | cytosol | 2.4.1.227 | SPAR37_RS06510 | -
GLNSP2: glutamine synthetase (uaaGgla) | ATP + Ammonium + Undecaprenyl-diphospho-N-acetylmuramoyl-(N-acetylglucosamine)-L-alanyl-gamma-D-glutamyl-L-lysyl-D-alanyl-D-alanine => ADP + proton + hydrogenphosphate + Undecaprenyl-diphospho-N-acetylmuramoyl-(N-acetylglucosamine)-L-alanyl-D-isoglutaminyl-L-lysyl-D-alanyl-D-alanine | cytosol | 6.3.1.2 | SPAR37_RS05710 | -
PAPPT3: phospho-N-acetylmuramoyl-pentapeptide-transferase (meso-2,6-diaminopimelate) | Undecaprenyl phosphate + UDP-N-acetylmuramoyl-L-alanyl-D-glutamyl-meso-2,6-diaminopimeloyl-D-alanyl-D-alanine => Undecaprenyl-diphospho-N-acetylmuramoyl-L-alanyl-D-glutamyl-meso-2,6-diaminopimeloyl-D-alanyl-D-alanine + UMP | cytosol | 2.7.8.13 | SPAR37_RS05005 | -
UAGPT3: UDP-N-acetylglucosamine-N-acetylmuramyl-(pentapeptide)pyrophosphoryl-undecaprenol N-acetylglucosamine transferase | UDP-N-acetyl-alpha-D-glucosamine(2-) + Undecaprenyl-diphospho-N-acetylmuramoyl-L-alanyl-D-glutamyl-meso-2,6-diaminopimeloyl-D-alanyl-D-alanine => proton + Undecaprenyl-diphospho-N-acetylmuramoyl-(N-acetylglucosamine)-L-ala-D-glu-meso-2,6-diaminopimeloyl-D-ala-D-ala + UDP | cytosol | 2.4.1.227 | SPAR37_RS06510 | -
GLNSP3: glutamine synthetase (uaagmda) | ATP + Ammonium + Undecaprenyl-diphospho-N-acetylmuramoyl-(N-acetylglucosamine)-L-ala-D-glu-meso-2,6-diaminopimeloyl-D-ala-D-ala => ADP + proton + hydrogenphosphate + Undecaprenyl-diphospho-N-acetylmuramoyl-(N-acetylglucosamine)-L-alanyl-D-glutaminyl-meso-2,6-diaminopimeloyl-D-alanyl-D-alanine | cytosol | 6.3.1.2 | SPAR37_RS05710 | -
PEPGLY: Peptidoglycan subunit synthesis | Peptidoglycan polymer (n-1 subunits) + proton + Undecaprenyl-diphospho-N-acetylmuramoyl-(N-acetylglucosamine)-L-ala-D-glu-meso-2,6-diaminopimeloyl-D-ala-D-ala => Peptidoglycan polymer (n subunits) + Carbon dioxide + Undecaprenyl diphosphate | cytosol | - | SPAR37_RS08180 or SPAR37_RS13240 or SPAR37_RS05135 | -
UDCPDP: undecaprenyl-diphosphatase | Water + Undecaprenyl diphosphate => proton + hydrogenphosphate + Undecaprenyl phosphate | cytosol | 3.6.1.27 | SPAR37_RS05510 | -
TECAGE: Teichoic acid glucose substituted export | Peptidoglycan polymer (n-1 subunits) + Prenol-45n teichoic acid-glucose substituted <=> glycerol teichoic acid (n=45), linked, glucose substituted + Undecaprenyl phosphate | cytosol | - | - | -
TECAUE: Teichoic acid unsubstituted export | Peptidoglycan polymer (n-1 subunits) + Prenol-45n teichoic acid <=> glycerol teichoic acid (n=45), linked, unsubstituted + Undecaprenyl phosphate | cytosol | - | - | -
PGPGT: Polyglycerol-phosphate alpha-glucosyltransferase | Prenol-45n teichoic acid + 45 UDPglucose <=> 45 proton + Prenol-45n teichoic acid-glucose substituted + 45 UDP | cytosol | - | - | -
G1PACT: glucosamine-1-phosphate N-acetyltransferase | Acetyl-CoA + D-Glucosamine 1-phosphate => N-Acetyl-D-glucosamine 1-phosphate + Coenzyme A + proton | cytosol | 2.3.1.157 | 760778.3.857_5_4.peg | -
GLNSP1: glutamine synthetase (uaaAgld) | ATP + Ammonium + Undecaprenyl-diphospho-N-acetylmuramoyl-(N-acetylglucosamine)-L-alanyl-D-glutamyl-L-lysyl-D-alanyl-D-alanine => ADP + proton + hydrogenphosphate + Undecaprenyl-diphospho-N-acetylmuramoyl-(N-acetylglucosamine)-L-alanyl-D-glutaminyl-L-lysyl-D-alanyl-D-alanine | cytosol | 6.3.1.2 | SPAR37_RS05710 | -
HDG3PACT: Hexadecanoyl(palmitoyl)-glycerol-3-phosphate O-acyltransferase | Glycerol 3-phosphate + fa6coa,Iso-C16:0 CoA Isohexadecanoyl-CoA <=> 1-hexadecanoyl-sn-glycerol 3-phosphate + Coenzyme A | cytosol | - | SPAR37_RS03525 and SPAR37_RS06780 | -
IHDUDPMG: isoheptadecanoyl-UDP-glucosyltransferase (monoglucosyl) | 1,2-Diisoheptadecanoyl-sn-glycerol + UDPglucose <=> proton + Monoglucosyl-1,2 diisoheptadecanoylglycerol + UDP | cytosol | - | - | -
IHDUDPG: isoheptadecanoyl-UDP-glucosyltransferase (diglucosyl) | Monoglucosyl-1,2 diisoheptadecanoylglycerol + UDPglucose <=> Diglucosyl-1,2 diisoheptadecanoylglycerol + proton + UDP | cytosol | - | - | -
TECA1SI17: isoheptadecanoyl-lipoteichoic acid synthesis (n=24), linked, unsubstituted | 24 CDPglycerol + Diglucosyl-1,2 diisoheptadecanoylglycerol <=> 24 CMP + 24 proton + Isoheptadecanoyllipoteichoic acid (n=24), linked, unsubstituted | cytosol | 2.7.8.12 | - | -
TECA2SI17: Isoheptadecanoyl-lipoteichoic acid synthesis n=24 linked glucose substituted | Isoheptadecanoyllipoteichoic acid (n=24), linked, unsubstituted + 24 UDPglucose <=> 24 proton + Isoheptadecanoyllipoteichoic acid (n=24), linked, glucose substituted + 24 UDP | cytosol | - | - | -
TECA3SI17: Isoheptadecanoyl-lipoteichoic acid synthesis n=24 unlinked D-alanine substituted | 24 D-alanine + 24 ATP + Isoheptadecanoyllipoteichoic acid (n=24), linked, unsubstituted => 24 AMP + 24 Water + Isoheptadecanoyllipoteichoic acid (n=24), linked, D-alanine substituted + 24 Diphosphate | cytosol | - | SPAR37_RS13615 | -
TECA5SI17: isoheptadecanoyl-lipoteichoic acid synthesis (n=24), linked, N-acetylglucosamine substituted | Isoheptadecanoyllipoteichoic acid (n=24), linked, unsubstituted + 24 UDP-N-acetyl-alpha-D-glucosamine(2-) <=> 24 proton + Isoheptadecanoyllipoteichoic acid (n=24), linked, N-acetyl-D-glucosamine + 24 UDP | cytosol | 2.7.8.- | - | -
PGAMT: phosphoglucosamine mutase | D-Glucosamine 1-phosphate <=> D-Glucosamine 6-phosphate | cytosol | 5.4.2.10 | 760778.3.1467_3.peg | -
SGAT: Stearoyl-glycerol-3-phosphate O-acyltransferase | Glycerol 3-phosphate + Stearoyl-CoA (n-C18:0CoA) => 1-octadecanoyl-sn-glycerol 3-phosphate + Coenzyme A | cytosol | - | SPAR37_RS03525 and SPAR37_RS06780 | -
SUDPMGT: Stearoyl-UDP-glucosyltransferase monoglucosyl | 1,2-Diacyl-sn-glycerol (dioctadecanoyl, n-C18:0) + UDPglucose => proton + Monoglucosyl-1,2 distearoylglycerol + UDP | cytosol | - | - | -
SUDPDGT: Stearoyl-UDP-glucosyltransferase diglucosyl | Monoglucosyl-1,2 distearoylglycerol + UDPglucose => Diglucosyl-1,2 distearoylglycerol + proton + UDP | cytosol | - | - | -
TECA1S180: stearoyl-lipoteichoic acid synthesis (n=24), linked, unsubstituted | 24 CDPglycerol + Diglucosyl-1,2 distearoylglycerol <=> 24 CMP + 24 proton + Stearoyllipoteichoic acid (n=24), linked, unsubstituted | cytosol | 2.7.8.12 | - | -
TECA2S180: Stearoyl-lipoteichoic acsd synthesis n=24 linked glucose substituted | Stearoyllipoteichoic acid (n=24), linked, unsubstituted + 24 UDPglucose <=> 24 proton + Stearoyllipoteichoic acid (n=24), linked, glucose substituted + 24 UDP | cytosol | - | - | -
TECA3S180: Stearoyl-lipoteichoic acid synthesis n=24 unlinked D-alanine substituted | 24 D-alanine + 24 ATP + Stearoyllipoteichoic acid (n=24), linked, unsubstituted => 24 AMP + 24 Water + 24 Diphosphate + Stearoyllipoteichoic acid (n=24), linked, D-alanine substituted | cytosol | - | SPAR37_RS13615 | -
TECA5S180: stearoyl-lipoteichoic acid synthesis (n=24), linked, N-acetylglucosamine substituted | Stearoyllipoteichoic acid (n=24), linked, unsubstituted + 24 UDP-N-acetyl-alpha-D-glucosamine(2-) <=> 24 proton + Stearoyllipoteichoic acid (n=24), linked, N-acetyl-D-glucosamine + 24 UDP | cytosol | 2.7.8.- | - | -
TDG3PACT: Tetradecanoyl-CoA(myristoyl)-glycerol-3-phosphate O-acyltransferase | Glycerol 3-phosphate + Tetradecanoyl-CoA (n-C14:0CoA) <=> 1-tetradecanoyl-sn-glycerol 3-phosphate + Coenzyme A | cytosol | - | SPAR37_RS03525 and SPAR37_RS06780 | -
TDPDRE: DTDP-4-Dehydrorhamnose 3, 5-Epimerase | dTDP-4-dehydro-6-deoxy-alpha-D-glucose(2-) => dTDP-4-dehydro-6-deoxy-L-mannose(2-) | cytosol | 5.1.3.13 | SPAR37_RS05105 | -
TECA1SAI17: anteisoheptadecanoyl-lipoteichoic acid synthesis (n=24), linked, unsubstituted | 24 CDPglycerol + Diglucosyl-1,2 dianteisoheptadecanoylglycerol <=> Anteisoheptadecanoyllipoteichoic acid (n=24), linked, unsubstituted + 24 CMP + 24 proton | cytosol | 2.7.8.12 | - | -
TECA2SAI17: Anteisoheptadecanoyl-lipoteichoic acid synthesis n=24 linked glucose substituted | Anteisoheptadecanoyllipoteichoic acid (n=24), linked, unsubstituted + 24 UDPglucose <=> Anteisoheptadecanoyllipoteichoic acid (n=24), linked, glucose substituted + 24 proton + 24 UDP | cytosol | - | - | -
TECA3SAI17: Anteisoheptadecanoyl-lipoteichoic acid synthesis n=24 unlinked D-alanine substituted | Anteisoheptadecanoyllipoteichoic acid (n=24), linked, unsubstituted + 24 D-alanine + 24 ATP => Anteisoheptadecanoyllipoteichoic acid (n=24), linked, D-alanine substituted + 24 AMP + 24 Water + 24 Diphosphate | cytosol | - | SPAR37_RS13615 | -
TECA5SAI17: anteisoheptadecanoyl-lipoteichoic acid synthesis (n=24), linked, N-acetylglucosamine substituted | Anteisoheptadecanoyllipoteichoic acid (n=24), linked, unsubstituted + 24 UDP-N-acetyl-alpha-D-glucosamine(2-) <=> Anteisoheptadecanoyllipoteichoic acid (n=24), linked, N-acetyl-D-glucosamine + 24 proton + 24 UDP | cytosol | 2.7.8.- | - | -
TECA3S140: Myristoyl-lipoteichoic acid synthesis n=24 unlinked D-alanine substituted | 24 D-alanine + 24 ATP + Myristoyllipoteichoic acid (n=24), linked, unsubstituted => 24 AMP + 24 Water + Myristoyllipoteichoic acid (n=24), linked, D-alanine substituted + 24 Diphosphate | cytosol | - | SPAR37_RS13615 | -
TECA3S160: Palmitoyl-lipoteichoic acid synthesis n=24 unlinked D-alanine substituted | 24 D-alanine + 24 ATP + Palmitoyllipoteichoic acid (n=24), linked, unsubstituted => 24 AMP + 24 Water + Palmitoyllipoteichoic acid (n=24), linked, D-alanine substituted + 24 Diphosphate | cytosol | - | SPAR37_RS13615 | -
TECA3SAI15: Anteisopentadecanoyl-lipoteichoic acid synthesis n=24 unlinked D-alanine substituted | Anteisopentadecanoyllipoteichoic acid (n=24), linked, unsubstituted + 24 D-alanine + 24 ATP => Anteisopentadecanoyllipoteichoic acid (n=24), linked, D-alanine substituted + 24 AMP + 24 Water + 24 Diphosphate | cytosol | - | SPAR37_RS13615 | -
TECA3SI14: Isotetradecanoyl-lipoteichoic acid synthesis n=24 unlinked D-alanine substituted | 24 D-alanine + 24 ATP + Isotetradecanoyllipoteichoic acid (n=24), linked, unsubstituted => 24 AMP + 24 Water + Isotetradecanoyllipoteichoic acid (n=24), linked, D-alanine substituted + 24 Diphosphate | cytosol | - | SPAR37_RS13615 | -
TECA3SI15: Isopentadecanoyl-lipoteichoic acid synthesis n=24 unlinked D-alanine substituted | 24 D-alanine + 24 ATP + Isopentadecanoyllipoteichoic acid (n=24), linked, unsubstituted => 24 AMP + 24 Water + Isopentadecanoyllipoteichoic acid (n=24), linked, D-alanine substituted + 24 Diphosphate | cytosol | - | SPAR37_RS13615 | -
TECA3SI16: Isohexadecanoyl-lipoteichoic acid synthesis n=24 unlinked D-alanine substituted | 24 D-alanine + 24 ATP + Isohexadecanoyllipoteichoic acid (n=24), linked, unsubstituted => 24 AMP + 24 Water + Isohexadecanoyllipoteichoic acid (n=24), linked, D-alanine substituted + 24 Diphosphate | cytosol | - | SPAR37_RS13615 | -
UAPGR: UDP-N-acetylenolpyruvoylglucosamine reductase | proton + Nicotinamide adenine dinucleotide phosphate - reduced + UDP-N-acetyl-3-O-(1-carboxyvinyl)-D-glucosamine => Nicotinamide adenine dinucleotide phosphate + UDP-N-acetylmuramate | cytosol | 1.1.1.158 | SPAR37_RS09095 | -
UAMAS: UDP-N-acetylmuramoyl-L-alanine synthetase | L-alanine + ATP + UDP-N-acetylmuramate => ADP + proton + hydrogenphosphate + UDP-N-acetylmuramoyl-L-alanine | cytosol | 6.3.2.8 | SPAR37_RS10145 | -
UAMAGS: UDP-N-acetylmuramoyl-L-alanyl-D-glutamate synthetase | ATP + D-Glutamate + UDP-N-acetylmuramoyl-L-alanine => ADP + proton + hydrogenphosphate + UDP-N-acetylmuramoyl-L-alanyl-D-glutamate | cytosol | 6.3.2.9 | SPAR37_RS06505 | -
UAAGDS: UDP-N-acetylmuramoyl-L-alanyl-D-glutamyl-meso-2,6-diaminopimelate synthetase | meso-2,6-Diaminoheptanedioate + ATP + UDP-N-acetylmuramoyl-L-alanyl-D-glutamate => ADP + proton + hydrogenphosphate + UDP-N-acetylmuramoyl-L-alanyl-D-gamma-glutamyl-meso-2,6-diaminopimelate | cytosol | 6.3.2.13 | - | -
UGMDDS: UDP-N-acetylmuramoyl-L-alanyl-D-glutamyl-meso-2,6-diaminopimeloyl-D-alanyl-D-alanine synthetase | D-Alanyl-D-alanine + ATP + UDP-N-acetylmuramoyl-L-alanyl-D-gamma-glutamyl-meso-2,6-diaminopimelate => ADP + proton + hydrogenphosphate + UDP-N-acetylmuramoyl-L-alanyl-D-glutamyl-meso-2,6-diaminopimeloyl-D-alanyl-D-alanine | cytosol | 6.3.2.15 | - | -
UDCPDPS: Undecaprenyl diphosphate synthase | Farnesyl diphosphate + 8 Isopentenyl diphosphate => 8 Diphosphate + Undecaprenyl diphosphate | cytosol | 2.5.1.31 | SPAR37_RS04625 | -
URFGTT | 2-Octaprenyl-6-methoxy-1,4-benzoquinone + S-Adenosyl-L-methionine => 2-Octaprenyl-3-methyl-6-methoxy-1,4-benzoquinone + S-Adenosyl-L-homocysteine + proton | cytosol | 2.1.1.- | - | -